One subsystem of Pseudomonas putida KT2440 merged with RP_model_1_4 (brsynth/rptools), a genome-scale metabolic model of Pseudomonas putida KT2440: 3 reactions and 3 genes.

1. R18BEE766, EC 1.1.1.1, 1.1.1.21, 1.1.1.90
   benzyl alcohol + NAD(+) -> H(+) + NADH + benzaldehyde  (cytoplasm)
   Genes: pWW0_128
   KEGG R01487, R01763; MetaNetX MNXR96362

2. R1F6F6102, EC 1.2.1.28, 1.2.1.29
   H2O + benzaldehyde + NAD(+) -> 2 H(+) + NADH + benzoate  (cytoplasm)
   Genes: pWW0_131
   Rhea 11840, 11841; KEGG R01419, R01486; MetaNetX MNXR96365

3. RBD5405E2, EC 1.2.1.28, 1.2.1.64
   H2O + 4-hydroxybenzaldehyde + NAD(+) -> 2 H(+) + NADH + 4-hydroxybenzoate  (cytoplasm)
   Genes: Q88HJ9_PSEPK
   Rhea 20305, 20306; KEGG R01293; MetaNetX MNXR105209

Subsystem: kegg:Toluene degradation